Path2Models BMID000000141205: Folate biosynthesis
Organism: Sulfolobus islandicus (strain L.S.2.15 / Lassen #1)
12 reactions and 9 genes.
The model assigns no subsystems; reactions are grouped by the KEGG pathway of their KEGG reaction, so a group may be only a fragment of its pathway. Arrows are two-way because the pipeline did not curate directions.

reaction | equation | compartment | EC | gene rule | PMID
MNXR59148_i: GTP 8,9-hydrolase | H(+) + H2O + GTP <=> Formamidopyrimidine nucleoside triphosphate | intracellular | 3.5.4.16 | folE [LS215_1879] | -
MNXR59764_i: formamidopyrimidine nucleoside triphosphate amidohydrolase | H2O + Formamidopyrimidine nucleoside triphosphate <=> 2 H(+) + formate + triaminopyrimidine triphosphate | intracellular | 3.5.4.16 | folE [LS215_1879] | -
MNXR59765_i: 2,5-Diaminopyrimidine nucleoside triphosphate mutase | H(+) + triaminopyrimidine triphosphate <=> 2,5-Diamino-6-(5'-triphosphoryl-3',4'-trihydroxy-2'-oxopentyl)- amino-4-oxopyrimidine | intracellular | 3.5.4.16 | folE [LS215_1879] | -
MNXR59688_i: 2-Amino-4-hydroxy-6-(erythro-1,2,3-trihydroxypropyl) dihydropteridine triphosphate hydrolase | H(+) + H2O + 7,8-dihydroneopterin 3'-triphosphate(4-) <=> 2,5-Diamino-6-(5'-triphosphoryl-3',4'-trihydroxy-2'-oxopentyl)- amino-4-oxopyrimidine | intracellular | 3.5.4.16 | folE [LS215_1879] | -
MNXR61132_i: GTP 8,9-lyase (cyclic pyranopterin monophosphate-forming) | H2O + GTP <=> diphosphate(3-) + cyclic pyranopterin monophosphate hydrate | intracellular | 4.1.99.18 | moaC [LS215_1468] or moaA [LS215_1881] | -
MNXR61133_i: R09395 | cyclic pyranopterin monophosphate hydrate + 2 a sulfur acceptor <=> Molybdopterin | intracellular | - | LS215_RS01055 [LS215_0217] | -
MNXR55231_i: 2-amino-4-hydroxy-6-hydroxymethyl-7,8-dihydropteridine-diphosphate:4-aminobenzoate 2-amino-4-hydroxydihydropteridine-6-methenyltransferase | 2-Amino-4-hydroxy-6-hydroxymethyl-7,8-dihydropteridine diphosphate + 4-aminobenzoate <=> diphosphate(3-) + 7,8-dihydropteroate | intracellular | 2.5.1.15 | MetaCyc_GHOW_244_MONOMER | -
MNXR19155_i: 7-carboxy-7-carbaguanine:ammonia ligase (ADP-forming) | H(+) + H2O + 7-cyano-7-deazaguanine + ADP + phosphate <=> NH4(+) + ATP + 7-carboxy-7-deazaguanine | intracellular | 6.3.4.20 | LS215_RS04380 [LS215_0894] or queC [LS215_2263] | -
MNXR467_i: 4-amino-4-deoxychorismate pyruvate-lyase | H(+) + pyruvate + 4-aminobenzoate <=> 4-amino-4-deoxychorismate(1-) | intracellular | 4.1.3.38 | - | -
MNXR30623_i: chorismate:L-glutamine aminotransferase | chorismate(2-) + L-glutamine zwitterion <=> 4-amino-4-deoxychorismate(1-) + L-glutamate | intracellular | 2.6.1.85 | MetaCyc_GHOW_1726_MONOMER | -
MNXR4511_i: 2-amino-4-hydroxy-6-(erythro-1,2,3-trihydroxypropyl) dihydropteridine triphosphate lyase | H(+) + triphosphate(4-) + 6-pyruvoyl-5,6,7,8-tetrahydropterin <=> H(+) + 7,8-dihydroneopterin 3'-triphosphate(4-) | intracellular | 4.2.3.12 | LS215_RS01155 [LS215_0237] | -
MNXR19140_i: 7,8-dihydroneopterin 3'-triphosphate acetaldehyde-lyase (6-carboxy-5,6,7,8-tetrahydropterin and triphosphate-forming) | H(+) + H2O + 7,8-dihydroneopterin 3'-triphosphate(4-) <=> 2 H(+) + 6-carboxy-5,6,7,8-tetrahydropterin + triphosphate(4-) + acetaldehyde | intracellular | 4.1.2.50 | LS215_RS01155 [LS215_0237] | -

Genes: folE, LS215_RS01155, moaC, moaA, LS215_RS01055, LS215_RS04380, queC, MetaCyc_GHOW_1726_MONOMER, MetaCyc_GHOW_244_MONOMER